AGORA2 Prevotella oralis HGA0225, a genome-scale metabolic model of Prevotella oralis HGA0225: subsystems with one or two reactions
Reactions are grouped by the subsystem they have in other AGORA2 strains.

1. 4 hydroxybenzoate carboxy lyase phenol forming
   4-hydroxybenzoate + proton <=> Carbon dioxide + Phenol  (cytoplasm)
   Genes: WP_036875720.1 or HMPREF1475_RS09155
2. 4-Nitrophenyl phosphate phosphohydrolase, EC 3.1.3.1, 3.1.3.2, 3.1.3.41
   4-nitrophenyl phosphate(2-) + Water => proton + hydrogenphosphate + 4-Hydroxynitrobenzene, p-Nitrophenol  (cytoplasm)
   Genes: HMPREF1475_RS04840 or WP_004368906.1 or HMPREF1475_RS10685 or WP_004369581.1 or HMPREF1475_RS06400
Subsystem: Aminobenzoate degradation

1. Acyl-CoA:1-O-alk-1-enyl-glycero-3-phosphocholine 2-O-acyltransferase
   Acyl coenzyme A + 1-Alkenylglycerophosphocholine <=> Choline plasmalogen + Coenzyme A + proton  (cytoplasm)
   Genes: WP_004369427.1
Subsystem: Ether lipid metabolism

1. Biotin-amide amidohydrolase
   Biotin amide + Water <=> Biotin + Ammonium  (cytoplasm)
   Genes: WP_036875644.1 or HMPREF1475_RS08375
2. Biotinidase (Biotin), EC 3.5.1.12
   Biocytin + Water => Biotin + L-lysine  (cytoplasm)
   Genes: WP_036875644.1 or HMPREF1475_RS08375
Subsystem: Biotin metabolism

1. Beta-D-Glucosyl-2-Coumarinate Glucohydrolase, EC 3.2.1.21
   cis-beta-D-Glucosyl-2-hydroxycinnamate + Water => cis-2-coumarate + D-glucose + proton  (cytoplasm)
   Genes: HMPREF1475_RS06160
Subsystem: Stilbene, coumarine and lignin synthesis

1. biuret amidohydrolase
   Biuret + Water <=> Allophanate + Ammonium  (cytoplasm)
   Genes: WP_004368247.1 or HMPREF1475_RS10460
2. Biuret amidohydrolase
   Biuret + Water + proton <=> Carbon dioxide + Ammonium + Urea  (cytoplasm)
   Genes: HMPREF1475_RS10460 or WP_004368247.1
Subsystem: Atrazine degradation

1. (3S)-citryl-CoA oxaloacetate-lyase (acetyl-CoA-forming)
   (3S)-Citryl-CoA <=> Acetyl-CoA + proton + Oxaloacetate  (cytoplasm)
   Genes: WP_004370717.1 or HMPREF1475_RS11100
Subsystem: C5-branched dibasic acid metabolism

1. Cyanoglycoside glucohydrolase
   Cyanoglucoside + Water <=> Cyanohydrin + D-glucose  (cytoplasm)
   Genes: HMPREF1475_RS06160
2. (Z)-phenylacetaldehyde-oxime hydro-lyase
   (Z)-Phenylacetaldehyde oxime <=> Benzyl cyanide + Water  (cytoplasm)
   Genes: HMPREF1475_RS09395
Subsystem: Cyanoamino acid metabolism

1. 4-carboxymuconolactone decarboxylase, EC 4.1.1.44
   2-Carboxy-2,5-dihydro-5-oxofuran-2-acetate + proton => 5-Oxo-4,5-dihydrofuran-2-acetate + Carbon dioxide  (cytoplasm)
   Genes: HMPREF1475_RS06405
Subsystem: Benzoate degradation

1. 4-Carboxymethyl-4-methylbut-2-en-1,4-olide methylmutase
   4-Methylmuconolactone <=> 3-Methylmuconolactone  (cytoplasm)
   Genes: WP_004369148.1
Subsystem: Toluene degradation

1. 2,3-Dimethylmalate pyruvate-lyase
   2,3-Dimethylmalate <=> Propionate + Pyruvate  (cytoplasm)
   Genes: WP_004369860.1
Subsystem: Nicotine degradation

1. alpha,beta-Dihydroxyethyl-TPP:formaldehyde glycolaldehydetransferase
   alpha,beta-Dihydroxyethyl-ThDP + formaldehyde <=> glycerone + proton + Thiamine diphosphate  (cytoplasm)
   Genes: WP_004368818.1 or WP_036875462.1
2. D-Xylulose-5-phosphate:formaldehyde glycolaldehydetransferase
   formaldehyde + D-xylulose 5-phosphate(2-) <=> glycerone + Glyceraldehyde 3-phosphate  (cytoplasm)
   Genes: WP_036875462.1 or WP_004368818.1
Subsystem: Methane metabolism

1. (2E,6E)-farnesyl-diphosphate diphosphate-lyase(alpha-farnesene-forming)
   Farnesyl diphosphate <=> alpha-Farnesene + Diphosphate  (cytoplasm)
   Genes: WP_004368167.1 or HMPREF1475_RS10105
2. Mevalonate Kinase (ATP) Cytosol
   ATP + (R)-mevalonate => (R)-5-phosphonatomevalonate(3-) + ADP + proton  (cytoplasm)
   Genes: HMPREF1475_RS06115 or WP_004369234.1 or HMPREF1475_RS07785
Subsystem: Squalene and cholesterol synthesis

1. B-galactosidase (Lactulose)
   Water + Lactulose => D-Fructose + D-Galactose  (cytoplasm)
   Genes: 1203550.3.1708_12.peg or 1203550.3.1799_12.peg or 1203550.3.221_12.peg
Subsystem: Heparan sulfate degradation

1. Glutamyl-tRNA synthetase, EC 6.1.1.17
   ATP + L-glutamate + tRNA (Glu) => AMP + L-Glutamyl-tRNA(Glu) + Diphosphate  (cytoplasm)
   Genes: HMPREF1475_RS05235
Subsystem: tRNA Charging

1. geranial:NAD+ oxidoreductase
   Water + Nicotinamide adenine dinucleotide + trans-Citral <=> Geranic acid + 2 proton + Nicotinamide adenine dinucleotide - reduced  (cytoplasm)
   Genes: HMPREF1475_RS05890 or WP_004368769.1
2. 3-hydroxy-3-(4-methylpent-3-en-1-yl)glutaryl-CoA acetate-lyase
   3-Hydroxy-3-(4-methylpent-3-en-1-yl)glutaryl-CoA <=> 7-Methyl-3-oxo-6-octenoyl-CoA + Acetate  (cytoplasm)
   Genes: HMPREF1475_RS09820 or WP_004368607.1
Subsystem: Geraniol degradation

1. GTP Cyclohydrolase I, EC 3.5.4.16
   GTP + Water => 7,8-dihydroneopterin 3-triphosphate(4-) + Formate + proton  (cytoplasm)
   Genes: 1203550.3.1991_1.peg
Subsystem: Tetrahydrobiopterin metabolism

1. Beta-Galactosidase, EC 3.2.1.23
   gibberellin A1(1-) + Water => GA2 + D-Galactose  (cytoplasm)
   Genes: WP_036859870.1 or HMPREF1475_RS08310 or HMPREF1475_RS09180 or WP_004370491.1 or HMPREF1475_RS01095 or HMPREF1475_RS07885 or HMPREF1475_RS02125
Subsystem: Glycosphingolipid metabolism

1. Glutathione Peroxidase, EC 1.11.1.9
   5(S)-HPETE(1-) + 2 Reduced glutathione => 5(S)-HETE + Oxidized glutathione + Water  (cytoplasm)
   Genes: WP_004369918.1 or WP_016665257.1
Subsystem: Arachidonic acid metabolism

1. 3-Sulfoalanine Carboxy-Lyase, EC 4.1.1.15, 4.1.1.29
   L-cysteate(1-) + proton => Carbon dioxide + Taurine  (cytoplasm)
   Genes: WP_004369287.1
Subsystem: Taurine and hypotaurine metabolism

1. [Protein]-L-serine epimerase
   Protein serine <=> [Protein]-D-serine  (cytoplasm)
   Genes: WP_004369095.1 or HMPREF1475_RS07190
2. ATP:protein-L-histidine N(pi)-phosphotransferase
   ATP + Protein histidine => ADP + proton + Protein N-pros-phosphohistidine  (cytoplasm)
   Genes: WP_016665493.1 or HMPREF1475_RS08450
Subsystem: Histone phosphorylation

1. cis-2-Methyl-5-isopropylhexa-2,5-dienal dehydrogenase
   cis-2-Methyl-5-isopropylhexa-2,5-dienal + Water + Nicotinamide adenine dinucleotide <=> cis-2-Methyl-5-isopropylhexa-2,5-dienoic acid + 2 proton + Nicotinamide adenine dinucleotide - reduced  (cytoplasm)
   Genes: HMPREF1475_RS05890 or WP_004368769.1
2. trans-2-Methyl-5-isopropylhexa-2,5-dienal dehydrogenase
   Water + Nicotinamide adenine dinucleotide + trans-2-Methyl-5-isopropylhexa-2,5-dienal <=> 2 proton + Nicotinamide adenine dinucleotide - reduced + trans-2-Methyl-5-isopropylhexa-2,5-dienoic acid  (cytoplasm)
   Genes: HMPREF1475_RS05890 or WP_004368769.1
Subsystem: Limonene and pinene degradation

1. N-Methyl-2-oxoglutaramate methylamidohydrolase
   Water + N-Methyl-2-oxoglutaramate <=> 2-Oxoglutarate + methylammonium  (cytoplasm)
   Genes: WP_004368611.1 or WP_004368158.1
Subsystem: Primary amine metabolism

1. Sialidase, Cytosol (Neu2)
   GT1b + Water => N-acetylneuraminate + GD1b  (cytoplasm)
   Genes: HMPREF1475_RS11160 or WP_016665607.1 or HMPREF1475_RS04810 or HMPREF1475_RS09175 or HMPREF1475_RS09115 or WP_004368009.1
Subsystem: O-glycan degradation

1. Oxaloacetate Decarboxylase, EC 1.1.1.38, 1.1.1.40, 4.1.1.-, 4.1.1.3
   proton + Oxaloacetate => Carbon dioxide + Pyruvate  (cytoplasm)
   Genes: HMPREF1475_RS03595
2. ATP:(R)-Glycerate 3-Phosphotransferase Ec:2.7.1.31
   ATP + D-glycerate => 3-Phospho-D-glycerate + ADP + proton  (cytoplasm)
   Genes: HMPREF1475_RS01615 or HMPREF1475_RS06490
Subsystem: Unassigned

1. Inorganic Diphosphatase, EC 3.6.1.1
   Water + Diphosphate => proton + 2 hydrogenphosphate  (cytoplasm)
2. Inorganic Triphosphatase, EC 3.6.1.25
   Water + triphosphate(5-) => proton + hydrogenphosphate + Diphosphate  (cytoplasm)
Subsystem: Oxidative phosphorylation

1. protoporphyrin hydrolase, EC 1.3.3.4
   3 O2 + 2 Protoporphyrinogen IX => 6 Water + 2 Protoporphyrin  (cytoplasm)
   Genes: HMPREF1475_RS09345
Subsystem: Heme synthesis

1. RE1944, EC 2.3.1.65
   ATP + Lipoate <=> lipoyl-AMP(1-) + Diphosphate  (cytoplasm)
   Genes: HMPREF1475_RS00755
Subsystem: Lipoate metabolism

1. Sedoheptulose 1,7-bisphosphate 1-phosphohydrolase
   Water + Sedoheptulose 1,7-bisphosphate => hydrogenphosphate + Sedoheptulose 7-phosphate  (cytoplasm)
   Genes: HMPREF1475_RS00065
Subsystem: Carbon fixation in photosynthetic organisms

1. S-Adenosyl-L-methionine:unsaturated-phospholipid methyltransferase
   S-Adenosyl-L-methionine + Phospholipid olefinic fatty acid <=> S-Adenosyl-L-homocysteine + proton + Phospholipid methylene fatty acid  (cytoplasm)
   Genes: HMPREF1475_RS00400
Subsystem: Isoquinoline alkaloid biosynthesis

1. Superoxide Dismutase, EC 1.15.1.1
   2 proton + 2 superoxide => Hydrogen peroxide + O2  (cytoplasm)
   Genes: HMPREF1475_RS03855
2. hydrogen peroxide reductase (thioredoxin), EC 1.11.1.7
   Hydrogen peroxide + Reduced thioredoxin => 2 Water + Oxidized thioredoxin  (cytoplasm)
   Genes: HMPREF1475_RS09165 or HMPREF1475_RS07380
Subsystem: ROS detoxification

1. D-threo-2,4-diaminopentanoate:NAD+ oxidoreductase (deaminating)
   2,4-Diaminopentanoate + Water + Nicotinamide adenine dinucleotide <=> 2-Amino-4-oxopentanoate + proton + Nicotinamide adenine dinucleotide - reduced + Ammonium  (cytoplasm)
   Genes: WP_016665277.1
2. D-threo-2,4-diaminopentanoate:NADP+ oxidoreductase(phosphorylating)
   2,4-Diaminopentanoate + Water + Nicotinamide adenine dinucleotide phosphate <=> 2-Amino-4-oxopentanoate + proton + Nicotinamide adenine dinucleotide phosphate - reduced + Ammonium  (cytoplasm)
   Genes: WP_016665277.1
Subsystem: D-Arginine and D-ornithine metabolism

1. ATP:Pantothenate 4-Phosphotransferase, EC 2.7.1.33
   N-[(R)-pantothenoyl]-L-cysteinate + ATP <=> N-((R)-4-Phosphopantothenoyl)-L-cysteine + ADP + proton  (cytoplasm)
   Genes: WP_004368227.1
Subsystem: CoA catabolism